AGORA2 Enterococcus faecalis 7430416 3: Starch and sucrose metabolism
Organism: Enterococcus faecalis 7430416 3
10 reactions and 10 genes.

- cellobiose + H2O → 2 D-glucose in the cytosol. 1,4-beta-D-Glucan glucohydrolase (EC 3.2.1.21), encoded by QA9_RS17330 or QA9_RS15860 or QA9_RS15885 or QA9_RS08195.
- H2O + alpha-Methyl-D-glucoside ⇌ D-glucose + methanol in the cytosol. beta-glucosidase (methyl-alpha-D-glucoside) (EC 3.2.1.21), encoded by QA9_RS17330 or QA9_RS08195 or QA9_RS15885 or QA9_RS15860.
- H2O + beta-Methylglucoside ⇌ D-glucose + methanol in the cytosol. beta-glucosidase (EC 3.2.1.21), encoded by QA9_RS15860 or QA9_RS15885 or QA9_RS08195 or QA9_RS17330.
- Maltose + phosphate ⇌ beta D-Glucose 1-phosphate + D-glucose in the cytosol. Maltose phosphorylase (EC 2.4.1.8), encoded by unknown gene and QA9_RS07795.
- phosphate + Trehalose ⇌ beta D-Glucose 1-phosphate + D-glucose in the cytosol. alpha,alpha-Trehalose:orthophosphate beta-D-glucosyltransferase (EC 2.4.1.64), encoded by unknown gene and QA9_RS07795.
- H2O + Sucrose 6-phosphate → D-Fructose + D-Glucose 6-phosphate in the cytosol. beta-fructofuranosidase (EC 3.2.1.26), no gene assigned.
- phosphate + alpha,alpha-Trehalose 6-phosphate ⇌ D-Glucose 1-phosphate + D-Glucose 6-phosphate in the cytosol. trehalose 6-phosphate:phosphate b-D-glucosyltransferase (EC 2.4.1.216), encoded by QA9_RS13990.
- H2O + Maltose → 2 D-glucose in the cytosol. Alpha-Glucosidase (EC 3.2.1.20), encoded by QA9_RS16420.
- H2O + Maltose 6-phosphate → D-Glucose 6-phosphate + D-glucose in the cytosol. maltose-6-phosphate hydrolase (EC 3.2.1.122), no gene assigned.
- Acetyl-CoA + Maltose ⇌ Acetyl-maltose + CoA in the cytosol. maltose O-acetyltransferase (EC 2.3.1.79), encoded by QA9_RS15025 or QA9_RS13070 or QA9_RS04515.

Genes: QA9_RS17330, QA9_RS15860, QA9_RS15885, QA9_RS08195, QA9_RS16420, QA9_RS15025, QA9_RS13070, QA9_RS04515, QA9_RS07795, QA9_RS13990